universe_draft (cdanielmachado/carveme): Transport, Peroxisomal
Organism: an organism or community that the file does not name
153 reactions.
The model file names no subsystems; reactions are grouped by the subsystem or pathway that their identifiers have in BiGG, VMH, KEGG or MetaCyc, so a group may be only a fragment of its pathway.

- 3-(4-Hydroxyphenyl)pyruvate [cytosol] + H+ [cytosol] <=> 3-(4-Hydroxyphenyl)pyruvate [peroxisome/glyoxysome] + H+ [peroxisome/glyoxysome]. 3  4 hydroxyphenyl pyruvate peroxisomal transport via proton symport, no gene assigned.
- 4 Hydroxy 2 oxoglutarate [cytosol] <=> 4 Hydroxy 2 oxoglutarate [peroxisome/glyoxysome]. 4 hydroxy 2 oxoglutarate peroxisomal transport via diffusion, no gene assigned.
- Acetoacetate [cytosol] <=> Acetoacetate [peroxisome/glyoxysome]. Acetoacetate transport via diffusion, glyoxysome, no gene assigned.
- Acetaldehyde [peroxisome/glyoxysome] <=> Acetaldehyde [cytosol]. Acetaldehyde transport via diffusion, glyoxysome, no gene assigned.
- O Acetylcarnitine [peroxisome/glyoxysome] <=> O Acetylcarnitine [cytosol]. Acetylcarnitine transport out of peroxisome, no gene assigned.
- L-Carnitine [cytosol] + O Acetylcarnitine [peroxisome/glyoxysome] <=> O Acetylcarnitine [cytosol] + L-Carnitine [peroxisome/glyoxysome]. Carnitine acetylcarnitine carrier  peroxisomal, no gene assigned.
- L-Carnitine [cytosol] + Pcrn c [peroxisome/glyoxysome] <=> L-Carnitine [peroxisome/glyoxysome] + Pcrn c [cytosol]. Carnitine-propcarnitine carrier, peroxisomal, no gene assigned.
- L-Carnitine [cytosol] <=> L-Carnitine [peroxisome/glyoxysome]. Carnitine transport into peroxsiome, no gene assigned.
- L-Carnitine [cytosol] + Octanoyl carnitine [peroxisome/glyoxysome] <=> L-Carnitine [peroxisome/glyoxysome] + Octanoyl carnitine [cytosol]. COT Facilitated diffusion, no gene assigned.
- L-Carnitine [cytosol] + Pmtcrn c [peroxisome/glyoxysome] <=> L-Carnitine [peroxisome/glyoxysome] + Pmtcrn c [cytosol]. Facilitated diffusion, no gene assigned.
- L-Carnitine [cytosol] + Lnlccrn c [peroxisome/glyoxysome] <=> L-Carnitine [peroxisome/glyoxysome] + Lnlccrn c [cytosol]. Facilitated diffusion, no gene assigned.
- L-Carnitine [peroxisome/glyoxysome] + Malonyl-Carnitin [cytosol] <=> L-Carnitine [cytosol] + Malonyl-Carnitin [peroxisome/glyoxysome]. Facilitated diffusion, no gene assigned.
- L-Carnitine [cytosol] + Arachdcrn c [endoplasmic reticulum] <=> Arachdcrn c [cytosol] + L-Carnitine [endoplasmic reticulum]. Facilitated diffusion, no gene assigned.
- Acetate [cytosol] <=> Acetate [peroxisome/glyoxysome]. Acetate transport  peroxisomal, no gene assigned.
- Adhap hs c [cytosol] <=> Adhap hs c [peroxisome/glyoxysome]. Intracellular transport (peroxisome), no gene assigned.
- Acyl-dihydroxyacetone phosphate [cytosol] <=> Acyl-dihydroxyacetone phosphate [peroxisome/glyoxysome]. Intracellular transport (peroxisome), no gene assigned.
- ADP [cytosol] <=> ADP [peroxisome/glyoxysome]. ADP transporter, peroxisomal, no gene assigned.
- Adrncoa c [cytosol] <=> Adrncoa c [peroxisome/glyoxysome]. Fatty acid intracellular transport, no gene assigned.
- Akdhap hs c [cytosol] <=> Akdhap hs c [peroxisome/glyoxysome]. Alkyl glycerol phosphate transport, no gene assigned.
- 1-alkyldihydroxyacetone phosphate [cytosol] <=> 1-alkyldihydroxyacetone phosphate [peroxisome/glyoxysome]. Alkyl glycerol phosphate transport, no gene assigned.
- 2-Oxoglutarate [cytosol] <=> 2-Oxoglutarate [peroxisome/glyoxysome]. AKG transporter  peroxisome, no gene assigned.
- 2-Oxoglutarate [cytosol] + Isocitrate [peroxisome/glyoxysome] <=> Isocitrate [cytosol] + 2-Oxoglutarate [peroxisome/glyoxysome]. Active transport, no gene assigned.
- Citrate [cytosol] + Isocitrate [peroxisome/glyoxysome] <=> Isocitrate [cytosol] + Citrate [peroxisome/glyoxysome]. Citrateisocitrate antiport into peroxisome, no gene assigned.
- L-Malate [cytosol] + Citrate [peroxisome/glyoxysome] <=> Citrate [cytosol] + L-Malate [peroxisome/glyoxysome]. Citratemalate antiport into peroxisome, no gene assigned.
- Oxaloacetate [cytosol] + L-Malate [peroxisome/glyoxysome] <=> L-Malate [cytosol] + Oxaloacetate [peroxisome/glyoxysome]. Malateoxaloacetate shuttle, no gene assigned.
- AMP [cytosol] <=> AMP [peroxisome/glyoxysome]. AMP transporter, peroxisome, no gene assigned.
- Arachidyl coenzyme A [cytosol] <=> Arachidyl coenzyme A [peroxisome/glyoxysome]. Fatty acid intracellular transport, no gene assigned.
- Arachdcoa c [cytosol] <=> Arachdcoa c [peroxisome/glyoxysome]. Fatty acid intracellular transport, no gene assigned.
- ATP [cytosol] + H2O [cytosol] + Arachdcoa c [cytosol] <=> ADP [cytosol] + H+ [cytosol] + Phosphate [cytosol] + Arachdcoa c [peroxisome/glyoxysome]. ATP-binding Cassette (ABC) TCDB:3.A.1.203.3, no gene assigned.
- Asp D c [peroxisome/glyoxysome] <=> Asp D c [cytosol]. D-aspartate transport, peroxisomal, no gene assigned.
- L-Aspartate [cytosol] + L-Glutamate [peroxisome/glyoxysome] <=> L-Glutamate [cytosol] + L-Aspartate [peroxisome/glyoxysome]. Aspartate glutamate peroxisomal shuttle, no gene assigned.
- ATP [cytosol] + AMP [peroxisome/glyoxysome] + H+ [peroxisome/glyoxysome] <=> AMP [cytosol] + H+ [cytosol] + ATP [peroxisome/glyoxysome]. AMPATP transporter  peroxisomal, no gene assigned.
- ATP [cytosol] + ADP [peroxisome/glyoxysome] + H+ [peroxisome/glyoxysome] <=> ADP [cytosol] + H+ [cytosol] + ATP [peroxisome/glyoxysome]. ADPATP transporter  peroxisomal, no gene assigned.
- ATP [cytosol] <=> ATP [peroxisome/glyoxysome]. ATP transporter, peroxisomal, no gene assigned.
- C226coa c [cytosol] <=> C226coa c [peroxisome/glyoxysome]. Fatty acid intracellular transport, no gene assigned.
- Dmnoncrn c [peroxisome/glyoxysome] <=> Dmnoncrn c [cytosol]. Transport of dimethylnonanoylcarnitine from peroxisomes to cytosol, no gene assigned.
- Clpndcoa c [cytosol] <=> Clpndcoa c [peroxisome/glyoxysome]. Fatty acid intracellular transport, no gene assigned.
- CO2 [cytosol] <=> CO2 [peroxisome/glyoxysome]. CO2 peroxisomal transport, no gene assigned.
- CoA [cytosol] <=> CoA [peroxisome/glyoxysome]. Coenzyme A transport, peroxisomal, no gene assigned.
- Dmnoncrn c [peroxisome/glyoxysome] <=> Dmnoncrn c [mitochondria]. Carnitine transport peroxisome to mitochondria, no gene assigned.
- L-Cystathionine [cytosol] <=> L-Cystathionine [peroxisome/glyoxysome]. Cystathione peroxisomal transport, no gene assigned.
- Dcsptn1coa c [cytosol] <=> Dcsptn1coa c [peroxisome/glyoxysome]. Fatty acid intracellular transport, no gene assigned.
- ATP [cytosol] + H2O [cytosol] + Dcsptn1coa c [cytosol] <=> ADP [cytosol] + H+ [cytosol] + Phosphate [cytosol] + Dcsptn1coa c [peroxisome/glyoxysome]. Transport of docosapentenoylcoa into peroxisomes., no gene assigned.
- Dgchol c [peroxisome/glyoxysome] <=> Dgchol c [cytosol]. Bile acid intracellular transport, no gene assigned.
- Dhcholestanate m [mitochondria] <=> Dhcholestanate m [peroxisome/glyoxysome]. Lipid, flip-flop intracellular transport, no gene assigned.
- ATP [cytosol] + H2O [cytosol] + Dhcholestanate m [cytosol] <=> ADP [cytosol] + H+ [cytosol] + Phosphate [cytosol] + Dhcholestanate m [peroxisome/glyoxysome]. ATP-binding Cassette (ABC) TCDB:3.A.1.203.1, no gene assigned.
- ATP [cytosol] + H2O [cytosol] + Docosanoyl-CoA [cytosol] <=> ADP [cytosol] + H+ [cytosol] + Phosphate [cytosol] + Docosanoyl-CoA [peroxisome/glyoxysome]. Transport of behenoylcoa into peroxisomes, no gene assigned.
- L erythro 4 Hydroxyglutamate [cytosol] <=> L erythro 4 Hydroxyglutamate [peroxisome/glyoxysome]. L erythro 4 hydroxyglutamate peroxisomal transport via diffusion, no gene assigned.
- Ethanol [cytosol] <=> Ethanol [peroxisome/glyoxysome]. Ethanol transport via diffusion, glyoxysome, no gene assigned.
- Decanoate (n-C10:0) [cytosol] <=> Decanoate (n-C10:0) [peroxisome/glyoxysome]. Fatty acid peroxisomal transport, no gene assigned.
- Dodecanoate (n-C12:0) [cytosol] <=> Dodecanoate (n-C12:0) [peroxisome/glyoxysome]. Fatty acid peroxisomal transport, no gene assigned.
- Tetradecanoyl-CoA (n-C14:0CoA) [cytosol] + ATP [peroxisome/glyoxysome] + H2O [peroxisome/glyoxysome] <=> ADP [peroxisome/glyoxysome] + H+ [peroxisome/glyoxysome] + Phosphate [peroxisome/glyoxysome] + Tetradecanoyl-CoA (n-C14:0CoA) [peroxisome/glyoxysome]. Fatty acid peroxisomal transport via ABC system, no gene assigned.
- Tetradecanoate (n-C14:0) [cytosol] <=> Tetradecanoate (n-C14:0) [peroxisome/glyoxysome]. Fatty acid peroxisomal transport, no gene assigned.
- Tetradecenoyl-CoA (n-C14:1CoA) [cytosol] + ATP [peroxisome/glyoxysome] + H2O [peroxisome/glyoxysome] <=> ADP [peroxisome/glyoxysome] + H+ [peroxisome/glyoxysome] + Phosphate [peroxisome/glyoxysome] + Tetradecenoyl-CoA (n-C14:1CoA) [peroxisome/glyoxysome]. Fatty acid peroxisomal transport via ABC system, no gene assigned.
- Tetradecenoate (n-C14:1) [cytosol] <=> Tetradecenoate (n-C14:1) [peroxisome/glyoxysome]. Fatty acid peroxisomal transport, no gene assigned.
- Palmitoyl-CoA (n-C16:0CoA) [cytosol] + ATP [peroxisome/glyoxysome] + H2O [peroxisome/glyoxysome] <=> ADP [peroxisome/glyoxysome] + H+ [peroxisome/glyoxysome] + Phosphate [peroxisome/glyoxysome] + Palmitoyl-CoA (n-C16:0CoA) [peroxisome/glyoxysome]. Fatty acyl CoA peroxisomal transport via ABC system, no gene assigned.
- ATP [cytosol] + H2O [cytosol] + Palmitoyl-CoA (n-C16:0CoA) [cytosol] <=> ADP [cytosol] + H+ [cytosol] + Phosphate [cytosol] + Palmitoyl-CoA (n-C16:0CoA) [peroxisome/glyoxysome]. Fatty acyl-CoA peroxisomal transport via ABC system (16:0), no gene assigned.
- Palmitoyl-CoA (n-C16:0CoA) [cytosol] <=> Palmitoyl-CoA (n-C16:0CoA) [peroxisome/glyoxysome]. Fatty acid intracellular transport, no gene assigned.
- Hexadecanoate (n-C16:0) [cytosol] <=> Hexadecanoate (n-C16:0) [peroxisome/glyoxysome]. Fatty acid peroxisomal transport, no gene assigned.
- ATP [cytosol] + H2O [cytosol] + Hexadecanoate (n-C16:0) [cytosol] <=> ADP [cytosol] + H+ [cytosol] + Phosphate [cytosol] + Hexadecanoate (n-C16:0) [peroxisome/glyoxysome]. ATP-binding Cassette (ABC) TCDB:3.A.1.203.3, no gene assigned.
- Hexadecenoyl-CoA (n-C16:1CoA) [cytosol] + ATP [peroxisome/glyoxysome] + H2O [peroxisome/glyoxysome] <=> ADP [peroxisome/glyoxysome] + H+ [peroxisome/glyoxysome] + Hexadecenoyl-CoA (n-C16:1CoA) [peroxisome/glyoxysome] + Phosphate [peroxisome/glyoxysome]. Fatty acyl CoA peroxisomal transport via ABC system, no gene assigned.
- Hexadecenoate (n-C16:1) [cytosol] <=> Hexadecenoate (n-C16:1) [peroxisome/glyoxysome]. Fatty acid peroxisomal transport, no gene assigned.
- Stearoyl-CoA (n-C18:0CoA) [cytosol] + ATP [peroxisome/glyoxysome] + H2O [peroxisome/glyoxysome] <=> ADP [peroxisome/glyoxysome] + H+ [peroxisome/glyoxysome] + Phosphate [peroxisome/glyoxysome] + Stearoyl-CoA (n-C18:0CoA) [peroxisome/glyoxysome]. Fatty acyl CoA transport via ABC system, no gene assigned.
- Stearoyl-CoA (n-C18:0CoA) [cytosol] <=> Stearoyl-CoA (n-C18:0CoA) [peroxisome/glyoxysome]. Fatty acid intracellular transport, no gene assigned.
- ATP [cytosol] + H2O [cytosol] + Stearoyl-CoA (n-C18:0CoA) [cytosol] <=> ADP [cytosol] + H+ [cytosol] + Phosphate [cytosol] + Stearoyl-CoA (n-C18:0CoA) [peroxisome/glyoxysome]. Transport of Stearoyl-CoA from cytosol to peroxisomes, no gene assigned.
- Octadecenoyl-CoA (n-C18:1CoA) [cytosol] + ATP [peroxisome/glyoxysome] + H2O [peroxisome/glyoxysome] <=> ADP [peroxisome/glyoxysome] + H+ [peroxisome/glyoxysome] + Octadecenoyl-CoA (n-C18:1CoA) [peroxisome/glyoxysome] + Phosphate [peroxisome/glyoxysome]. Fatty acyl CoA peroxisomal transport via ABC system, no gene assigned.
- Octadecenoyl-CoA (n-C18:1CoA) [cytosol] <=> Octadecenoyl-CoA (n-C18:1CoA) [peroxisome/glyoxysome]. Fatty acid intracellular transport, no gene assigned.
- ATP [peroxisome/glyoxysome] + H2O [peroxisome/glyoxysome] + Octadecynoyl CoA n C182CoA [cytosol] <=> ADP [peroxisome/glyoxysome] + H+ [peroxisome/glyoxysome] + Octadecynoyl CoA n C182CoA [peroxisome/glyoxysome] + Phosphate [peroxisome/glyoxysome]. Fatty acyl CoA peroxisomal transport via ABC system, no gene assigned.
- Tetracosanoate n C240 [cytosol] <=> Tetracosanoate n C240 [peroxisome/glyoxysome]. Fatty acid peroxisomal transport, no gene assigned.
- Hexacosanoate n C260 [cytosol] <=> Hexacosanoate n C260 [peroxisome/glyoxysome]. Fatty acid peroxisomal transport, no gene assigned.
- Octanoate (n-C8:0) [cytosol] <=> Octanoate (n-C8:0) [peroxisome/glyoxysome]. Fatty acid peroxisomal transport, no gene assigned.
- FADH2 [cytosol] <=> FADH2 [peroxisome/glyoxysome]. FADH2 transport, glyoxysome, no gene assigned.
- FAD [cytosol] <=> FAD [peroxisome/glyoxysome]. FAD transport by free diffusion, glyoxysome, no gene assigned.
- Formyl-CoA [peroxisome/glyoxysome] <=> Formyl-CoA [cytosol]. Formyl coa transport, no gene assigned.
- Farnesyl diphosphate [peroxisome/glyoxysome] <=> Farnesyl diphosphate [cytosol]. Lipid, flip-flop intracellular transport, no gene assigned.
- Farnesyl diphosphate [peroxisome/glyoxysome] <=> Farnesyl diphosphate [endoplasmic reticulum]. Lipid, flip-flop intracellular transport, no gene assigned.
- Gchola c [peroxisome/glyoxysome] <=> Gchola c [cytosol]. Bile acid intracellular transport, no gene assigned.
- Gdchola c [peroxisome/glyoxysome] <=> Gdchola c [cytosol]. Bile acid intracellular transport, no gene assigned.
- Glyoxylate [cytosol] <=> Glyoxylate [peroxisome/glyoxysome]. Glyoxylate transport  peroxisomal, no gene assigned.
- Glycerol 3-phosphate [peroxisome/glyoxysome] <=> Glycerol 3-phosphate [cytosol]. Glycerol phopshate free diffusion, no gene assigned.
- Glycolate [cytosol] <=> Glycolate [peroxisome/glyoxysome]. Glycolate transport, glyoxysome, no gene assigned.
- Glycine [cytosol] <=> Glycine [peroxisome/glyoxysome]. Glycine passive transport to peroxisome, no gene assigned.
- Hydrogen peroxide [cytosol] <=> Hydrogen peroxide [peroxisome/glyoxysome]. Hydrogen peroxide transport via diffusion, glyoxysome, no gene assigned.
- H2O [cytosol] <=> H2O [peroxisome/glyoxysome]. H2O transport  peroxisomal, no gene assigned.
- H+ [cytosol] + L-Homocysteine [cytosol] <=> H+ [peroxisome/glyoxysome] + L-Homocysteine [peroxisome/glyoxysome]. Homocysteine peroxisomal transport via proton symport, no gene assigned.
- Trans-Hexadec-2-enoyl-CoA [cytosol] <=> Trans-Hexadec-2-enoyl-CoA [peroxisome/glyoxysome]. Hdd2coa intracellular transport, no gene assigned.
- Hexacosanoyl CoA n C260CoA [cytosol] <=> Hexacosanoyl CoA n C260CoA [peroxisome/glyoxysome]. Fatty acid intracellular transport, no gene assigned.
- Hydroxymethylglutaryl CoA C27H39N7O20P3S [cytosol] <=> Hydroxymethylglutaryl CoA C27H39N7O20P3S [peroxisome/glyoxysome]. Hydroxymethylglutaryl-CoA reversible peroxisomal transport, no gene assigned.
- Hydroxypyruvate [cytosol] <=> Hydroxypyruvate [peroxisome/glyoxysome]. Hydroxypyruate transport, peroxisomal, no gene assigned.
- H+ [cytosol] <=> H+ [peroxisome/glyoxysome]. H transporter, peroxisome, no gene assigned.
- Hypoxanthine [cytosol] <=> Hypoxanthine [peroxisome/glyoxysome]. Hypoxanthine diffusion in peroxisome, no gene assigned.
- Isopentenyl diphosphate [peroxisome/glyoxysome] <=> Isopentenyl diphosphate [cytosol]. Isopentenyl diphosphate transport (peroxisome), no gene assigned.
- L-Lactate [peroxisome/glyoxysome] <=> L-Lactate [cytosol]. Lactate transport, no gene assigned.
- H+ [peroxisome/glyoxysome] + L-Lactate [peroxisome/glyoxysome] <=> H+ [cytosol] + L-Lactate [cytosol]. Major Facilitator(MFS) TCDB:2.A.1.13.1, no gene assigned.
- Lgnccoa c [cytosol] <=> Lgnccoa c [peroxisome/glyoxysome]. Fatty acid intracellular transport, no gene assigned.
- Lnlncgcoa c [peroxisome/glyoxysome] <=> Lnlncgcoa c [cytosol]. Lnlncgcoa peroxisomal transport, no gene assigned.
- L-Lysine [cytosol] <=> L-Lysine [peroxisome/glyoxysome]. L-lysine transport, peroxisomal (irreversible), no gene assigned.
- NADH [cytosol] <=> NADH [peroxisome/glyoxysome]. NADH transporter, peroxisome, no gene assigned.
- NADPH [cytosol] <=> NADPH [peroxisome/glyoxysome]. NADPH transport, glyoxysome, no gene assigned.
- NADP+ [peroxisome/glyoxysome] <=> NADP+ [cytosol]. NADP transport, glyoxysome, no gene assigned.
- NADH [peroxisome/glyoxysome] <=> NADH [cytosol]. NAD transporter, peroxisome, no gene assigned.
- NAD+ [peroxisome/glyoxysome] <=> NAD+ [cytosol]. Nad transport, glycosomal, no gene assigned.
- Sodium [cytosol] <=> Sodium [peroxisome/glyoxysome]. Sodium transport via diffusion (perioxisome), no gene assigned.
- Ammonium [cytosol] <=> Ammonium [peroxisome/glyoxysome]. Ammonia peroxisomal transport, no gene assigned.
- H+ [cytosol] + NMN [cytosol] <=> H+ [peroxisome/glyoxysome] + NMN [peroxisome/glyoxysome]. NMN peroxisomal transport via proton symport, no gene assigned.
- Nrvnccoa c [cytosol] <=> Nrvnccoa c [peroxisome/glyoxysome]. Fatty acid intracellular transport, no gene assigned.
- ATP [cytosol] + H2O [cytosol] + Nrvnccoa c [cytosol] <=> ADP [cytosol] + H+ [cytosol] + Phosphate [cytosol] + Nrvnccoa c [peroxisome/glyoxysome]. Transport of nervonylcoa into peroxisomes, no gene assigned.
- Superoxide anion [cytosol] <=> Superoxide anion [peroxisome/glyoxysome]. Superoxide anion transport via diffusion (peroxisome), no gene assigned.
- O2 [cytosol] <=> O2 [peroxisome/glyoxysome]. O2 transport glycosome, no gene assigned.
- Octanoyl-CoA (n-C8:0CoA) [cytosol] <=> Octanoyl-CoA (n-C8:0CoA) [peroxisome/glyoxysome]. Fatty acid intracellular transport, no gene assigned.
- Oxalate [peroxisome/glyoxysome] <=> Oxalate [cytosol]. Oxalate transport out of peroxisome, no gene assigned.
- H+ [cytosol] + Phosphate [cytosol] <=> H+ [peroxisome/glyoxysome] + Phosphate [peroxisome/glyoxysome]. Phosphate peroxisomal transport via proton symport, no gene assigned.
- Diphosphate [cytosol] <=> Diphosphate [peroxisome/glyoxysome]. Diphosphate transporter, peroxisome, no gene assigned.
- Pristanal c [peroxisome/glyoxysome] <=> Pristanal c [cytosol]. Pristanal peroxisomal transport, no gene assigned.
- Prist c [peroxisome/glyoxysome] <=> Prist c [cytosol]. Prist peroxisomal transport, no gene assigned.
- Taurine [cytosol] <=> Taurine [peroxisome/glyoxysome]. Neurotransmitter:Sodium Symporter (NSS) TCDB:2.A.22.3.3, no gene assigned.
- R Mevalonate [cytosol] <=> R Mevalonate [peroxisome/glyoxysome]. MCT 1 Transport reaction, no gene assigned.
- Lanosterol [endoplasmic reticulum] <=> Lanosterol [peroxisome/glyoxysome]. Postulated transport reaction, no gene assigned.
- H2O [endoplasmic reticulum] + ATP [endoplasmic reticulum] + Dhcholestancoa r [endoplasmic reticulum] <=> H+ [endoplasmic reticulum] + Phosphate [endoplasmic reticulum] + ADP [endoplasmic reticulum] + Dhcholestancoa r [peroxisome/glyoxysome]. Postulated transport reaction, no gene assigned.
- H2O [endoplasmic reticulum] + ATP [endoplasmic reticulum] + Cholcoar r [endoplasmic reticulum] <=> H+ [endoplasmic reticulum] + Phosphate [endoplasmic reticulum] + ADP [endoplasmic reticulum] + Cholcoar r [peroxisome/glyoxysome]. Postulated transport reaction, no gene assigned.
- Dcholcoa x [peroxisome/glyoxysome] <=> Dcholcoa x [cytosol]. Postulated transport reaction, no gene assigned.
- Propanoyl-CoA [cytosol] <=> Propanoyl-CoA [peroxisome/glyoxysome]. Postulated transport reaction, no gene assigned.
- ATP [cytosol] + H2O [cytosol] + Propanoyl-CoA [cytosol] <=> ADP [cytosol] + H+ [cytosol] + Phosphate [cytosol] + Propanoyl-CoA [peroxisome/glyoxysome]. ATP-binding Cassette (ABC) TCDB:3.A.1.203.3, no gene assigned.
- Dihydroxyacetone phosphate [cytosol] <=> Dihydroxyacetone phosphate [peroxisome/glyoxysome]. Free diffusion, no gene assigned.
- ATP [cytosol] + H2O [cytosol] + Arachd c [cytosol] <=> ADP [cytosol] + H+ [cytosol] + Phosphate [cytosol] + Arachd c [peroxisome/glyoxysome]. ATP-binding Cassette (ABC) TCDB:3.A.1.203.3, no gene assigned.
- ATP [cytosol] + H2O [cytosol] + Lnlccoa c [cytosol] <=> ADP [cytosol] + H+ [cytosol] + Phosphate [cytosol] + Lnlccoa c [peroxisome/glyoxysome]. ATP-binding Cassette (ABC) TCDB:3.A.1.203.3, no gene assigned.
- ATP [cytosol] + H2O [cytosol] + Thcholstoic m [cytosol] <=> ADP [cytosol] + H+ [cytosol] + Phosphate [cytosol] + Thcholstoic m [peroxisome/glyoxysome]. ATP-binding Cassette (ABC) TCDB:3.A.1.203.1, no gene assigned.
- Thcholstoic m [mitochondria] <=> Thcholstoic m [peroxisome/glyoxysome]. Lipid, flip-flop intracellular transport, no gene assigned.
- Rtotal c [cytosol] <=> Rtotal c [peroxisome/glyoxysome]. Fatty acid intracellular transport, no gene assigned.
- Sarcosine [cytosol] <=> Sarcosine [peroxisome/glyoxysome]. Sarcosine transport (peroxisomal), no gene assigned.
- ATP [cytosol] + H2O [cytosol] + Phytcoa c [cytosol] <=> ADP [cytosol] + H+ [cytosol] + Phosphate [cytosol] + Phytcoa c [peroxisome/glyoxysome]. Transport of phytanoylcoa from cytosol to peroxisomes., no gene assigned.
- Phytcoa c [cytosol] <=> Phytcoa c [peroxisome/glyoxysome]. Sterol carrier protein 2, no gene assigned.
- Dmnoncoa c [cytosol] <=> Dmnoncoa c [peroxisome/glyoxysome]. Sterol carrier protein 2, no gene assigned.
- L-Serine [cytosol] <=> L-Serine [peroxisome/glyoxysome]. L-serine transport, peroxisomal, no gene assigned.
- ATP [cytosol] + H2O [cytosol] + Strdnccoa c [cytosol] <=> ADP [cytosol] + H+ [cytosol] + Phosphate [cytosol] + Strdnccoa c [peroxisome/glyoxysome]. Transport of stearidonylcoa into peroxisomes., no gene assigned.
- Taurocholic acid [peroxisome/glyoxysome] <=> Taurocholic acid [cytosol]. Bile acid intracellular transport, no gene assigned.
- Tdchola c [peroxisome/glyoxysome] <=> Tdchola c [cytosol]. Bile acid intracellular transport, no gene assigned.
- Tethex3coa c [cytosol] <=> Tethex3coa c [peroxisome/glyoxysome]. Fatty acid intracellular transport, no gene assigned.
- Tetpent3coa c [cytosol] <=> Tetpent3coa c [peroxisome/glyoxysome]. Fatty acid intracellular transport, no gene assigned.
- Tetpent6coa c [cytosol] <=> Tetpent6coa c [peroxisome/glyoxysome]. Fatty acid intracellular transport, no gene assigned.
- Tettet6coa c [cytosol] <=> Tettet6coa c [peroxisome/glyoxysome]. Fatty acid intracellular transport, no gene assigned.
- 2,3,4,5-Tetrahydropyridine-2-carboxylate [cytosol] <=> 2,3,4,5-Tetrahydropyridine-2-carboxylate [peroxisome/glyoxysome]. 2,3,4,5-Tetrahydropyridine-2-carboxylate transport, peroxisomal, no gene assigned.
- Tmndnccoa c [cytosol] <=> Tmndnccoa c [peroxisome/glyoxysome]. Fatty acid intracellular transport, no gene assigned.
- Oxidized thioredoxin [cytosol] <=> Oxidized thioredoxin [peroxisome/glyoxysome]. Oxidized thioredoxin peroxisomal transport via diffusion, no gene assigned.
- Reduced thioredoxin [cytosol] <=> Reduced thioredoxin [peroxisome/glyoxysome]. Reduced thioredoxin peroxisomal transport via diffusion, no gene assigned.
- Tetracosanoyl CoA n C240CoA [cytosol] <=> Tetracosanoyl CoA n C240CoA [peroxisome/glyoxysome]. Fatty acid intracellular transport, no gene assigned.
- H+ [cytosol] + L-Tyrosine [cytosol] <=> H+ [peroxisome/glyoxysome] + L-Tyrosine [peroxisome/glyoxysome]. Tyrosine peroxisomal transport via proton symport, no gene assigned.
- Urate [peroxisome/glyoxysome] <=> Urate [cytosol]. Urate export from peroxisome, no gene assigned.
- Xanthine [cytosol] <=> Xanthine [peroxisome/glyoxysome]. Xanthine diffusion in peroxisome, no gene assigned.
- ATP [cytosol] + H2O [cytosol] + Pristcoa c [cytosol] <=> ADP [cytosol] + H+ [cytosol] + Phosphate [cytosol] + Pristcoa c [peroxisome/glyoxysome]. Transport of pristanoylcoa from cytosol to peroxisomes., no gene assigned.
- Pristcoa c [peroxisome/glyoxysome] <=> Pristcoa c [cytosol]. Pristcoa peroxisomal transport, no gene assigned.
- Cholcoa x [peroxisome/glyoxysome] <=> Cholcoa x [cytosol]. Postulated transport reaction, no gene assigned.
- ATP [cytosol] + H2O [cytosol] + Cholcoa x [cytosol] <=> ADP [cytosol] + H+ [cytosol] + Phosphate [cytosol] + Cholcoa x [peroxisome/glyoxysome]. ATP-binding Cassette (ABC) TCDB:3.A.1.203.3, no gene assigned.